ecModel (SysBioChalmers/EnzymeConstrained_humanModels): Transport reactions (part 10 of 14)
Organism: Homo sapiens
3089 reactions and 315 genes.

reaction | equation | compartment | EC | gene rule | PMID
Esterification of Of Hexanoylcoa for Transport into Cytosol (No1) | hexanoyl-CoA [peroxisome] + L-carnitine [peroxisome] + 0.00075689 prot_Q9UKG9 [extracellular] -> CoA [peroxisome] + Hexanoyl Carnitine [peroxisome] | several | - | CROT | -
Transport of Hexanoylcarnitine into Cytosol | Hexanoyl Carnitine [peroxisome] -> Hexanoyl Carnitine [cytosol] | several | - | SLC25A20 | -
Transport of Hexanoylcarnitine into Cytosol (reversible) | Hexanoyl Carnitine [cytosol] -> Hexanoyl Carnitine [peroxisome] | several | - | SLC25A20 | -
Esterification of Of Hexanoylcoa for Transport into Cytosol (reversible) (No1) | CoA [peroxisome] + Hexanoyl Carnitine [peroxisome] + 0.00075689 prot_Q9UKG9 [extracellular] -> hexanoyl-CoA [peroxisome] + L-carnitine [peroxisome] | several | - | CROT | -
(reversible) (No2) | 1.8519e-05 prot_Q9NRZ5 [extracellular] + pmet_HMR_0158_REV [cytosol] -> butyryl-CoA [mitochondria] + L-carnitine [cytosol] | several | - | AGPAT4 | -
(reversible) (No3) | 5.0413e-07 prot_Q16635 [extracellular] + pmet_HMR_0158_REV [cytosol] -> butyryl-CoA [mitochondria] + L-carnitine [cytosol] | several | - | TAFAZZIN | -
(reversible) (No4) | 0.00038389 prot_Q6P1A2 [extracellular] + pmet_HMR_0158_REV [cytosol] -> butyryl-CoA [mitochondria] + L-carnitine [cytosol] | several | - | LPCAT3 | -
(reversible) (No5) | 1.8519e-05 prot_Q92604 [extracellular] + pmet_HMR_0158_REV [cytosol] -> butyryl-CoA [mitochondria] + L-carnitine [cytosol] | several | - | LPGAT1 | -
(reversible) (No6) | 1.8519e-05 prot_Q96N66 [extracellular] + pmet_HMR_0158_REV [cytosol] -> butyryl-CoA [mitochondria] + L-carnitine [cytosol] | several | - | MBOAT7 | -
(reversible) (No7) | 1.8519e-05 prot_Q5FWF5 [extracellular] + pmet_HMR_0158_REV [cytosol] -> butyryl-CoA [mitochondria] + L-carnitine [cytosol] | several | - | ESCO1 | -
(reversible) (No8) | 1.8519e-05 prot_Q6ZWT7 [extracellular] + pmet_HMR_0158_REV [cytosol] -> butyryl-CoA [mitochondria] + L-carnitine [cytosol] | several | - | MBOAT2 | -
(reversible) (No9) | 5.0413e-07 prot_Q9NWU1 [extracellular] + pmet_HMR_0158_REV [cytosol] -> butyryl-CoA [mitochondria] + L-carnitine [cytosol] | several | - | OXSM | -
(reversible) (No10) | 1.8519e-05 prot_Q9NRZ7 [extracellular] + pmet_HMR_0158_REV [cytosol] -> butyryl-CoA [mitochondria] + L-carnitine [cytosol] | several | - | AGPAT3 | -
(reversible) (No11) | 5.0413e-07 prot_O00400 [extracellular] + pmet_HMR_0158_REV [cytosol] -> butyryl-CoA [mitochondria] + L-carnitine [cytosol] | several | - | SLC33A1 | -
(reversible) (No12) | 1.8519e-05 prot_Q9H5J4 [extracellular] + pmet_HMR_0158_REV [cytosol] -> butyryl-CoA [mitochondria] + L-carnitine [cytosol] | several | - | ELOVL6 | -
(reversible) (No13) | 1.8519e-05 prot_Q56NI9 [extracellular] + pmet_HMR_0158_REV [cytosol] -> butyryl-CoA [mitochondria] + L-carnitine [cytosol] | several | - | ESCO2 | -
(reversible) (No14) | 0.00038389 prot_Q643R3 [extracellular] + pmet_HMR_0158_REV [cytosol] -> butyryl-CoA [mitochondria] + L-carnitine [cytosol] | several | - | LPCAT4 | -
(reversible) (No15) | 2.0966e-06 prot_O43820 [extracellular] + pmet_HMR_0158_REV [cytosol] -> butyryl-CoA [mitochondria] + L-carnitine [cytosol] | several | - | HYAL3 | -
(No2) | 4.6296e-05 prot_Q5K4L6 [extracellular] + pmet_HMR_0225 [extracellular] -> palmitolate [cytosol] | several | - | SLC27A3 | -
(No3) | 4.6296e-05 prot_Q01469 [extracellular] + pmet_HMR_0225 [extracellular] -> palmitolate [cytosol] | several | - | FABP5 | -
(No4) | 4.6296e-05 prot_Q6P1M0 [extracellular] + pmet_HMR_0225 [extracellular] -> palmitolate [cytosol] | several | - | SLC27A4 | -
HMR 0239 | ATP [cytosol] + H2O [cytosol] + margaric acid [cytosol] -> ADP [cytosol] + margaric acid [extracellular] + Pi [cytosol] | several | - | ABCA1 | -
(arm) | margaric acid -> pmet_HMR_0236 | extracellular | - | SLC27A1 or SLC27A3 or FABP5 or SLC27A4 | -
(No1) | 4.6296e-05 prot_Q6PCB7 [extracellular] + pmet_HMR_0236 [extracellular] -> margaric acid [cytosol] | several | - | SLC27A1 | -
(No2) | 4.6296e-05 prot_Q5K4L6 [extracellular] + pmet_HMR_0236 [extracellular] -> margaric acid [cytosol] | several | - | SLC27A3 | -
(No3) | 4.6296e-05 prot_Q01469 [extracellular] + pmet_HMR_0236 [extracellular] -> margaric acid [cytosol] | several | - | FABP5 | -
(No4) | 4.6296e-05 prot_Q6P1M0 [extracellular] + pmet_HMR_0236 [extracellular] -> margaric acid [cytosol] | several | - | SLC27A4 | -
HMR 0253 | ATP [cytosol] + H2O [cytosol] + stearate [cytosol] -> ADP [cytosol] + Pi [cytosol] + stearate [extracellular] | several | - | ABCA1 | -
(arm) | stearate -> pmet_HMR_0248 | extracellular | - | SLC27A1 or SLC27A3 or FABP5 or SLC27A4 | -
(No1) | 0.0044803 prot_Q6PCB7 [extracellular] + pmet_HMR_0248 [extracellular] -> stearate [cytosol] | several | - | SLC27A1 | -
(No2) | 0.0044803 prot_Q5K4L6 [extracellular] + pmet_HMR_0248 [extracellular] -> stearate [cytosol] | several | - | SLC27A3 | -
(No3) | 0.0044803 prot_Q01469 [extracellular] + pmet_HMR_0248 [extracellular] -> stearate [cytosol] | several | - | FABP5 | -
(No4) | 0.0044803 prot_Q6P1M0 [extracellular] + pmet_HMR_0248 [extracellular] -> stearate [cytosol] | several | - | SLC27A4 | -
(arm) | Na+ + stearate -> pmet_HMR_8941 | extracellular | - | SLC27A1 or SLC27A3 or SLC27A4 | -
(No1) | 0.0044803 prot_Q6PCB7 [extracellular] + pmet_HMR_8941 [extracellular] -> Na+ [cytosol] + stearate [cytosol] | several | - | SLC27A1 | -
(No2) | 0.0044803 prot_Q5K4L6 [extracellular] + pmet_HMR_8941 [extracellular] -> Na+ [cytosol] + stearate [cytosol] | several | - | SLC27A3 | -
(No3) | 0.0044803 prot_Q6P1M0 [extracellular] + pmet_HMR_8941 [extracellular] -> Na+ [cytosol] + stearate [cytosol] | several | - | SLC27A4 | -
HMR_0265 | ATP [cytosol] + H2O [cytosol] + oleate [cytosol] -> ADP [cytosol] + oleate [extracellular] + Pi [cytosol] | several | - | ABCA1 | -
(arm) | oleate -> pmet_HMR_0262 | extracellular | - | SLC27A1 or SLC27A3 or FABP5 or SLC27A4 | -
(No1) | 4.6296e-05 prot_Q6PCB7 [extracellular] + pmet_HMR_0262 [extracellular] -> oleate [cytosol] | several | - | SLC27A1 | -
ATP-Binding Cassette (ABC) Tcdb:3.A.1.211.1 | ATP [cytosol] + H2O [cytosol] + oleate [cytosol] -> ADP [cytosol] + H+ [cytosol] + oleate [extracellular] + Pi [cytosol] | several | 1.3.3.6 | ABCA1 | -
(arm) | Na+ + oleate -> pmet_HMR_8940 | extracellular | - | SLC27A1 or SLC27A3 or SLC27A4 | -
(No1) | 4.6296e-05 prot_Q6PCB7 [extracellular] + pmet_HMR_8940 [extracellular] -> Na+ [cytosol] + oleate [cytosol] | several | - | SLC27A1 | -
(No2) | 4.6296e-05 prot_Q5K4L6 [extracellular] + pmet_HMR_8940 [extracellular] -> Na+ [cytosol] + oleate [cytosol] | several | - | SLC27A3 | -
(No3) | 4.6296e-05 prot_Q6P1M0 [extracellular] + pmet_HMR_8940 [extracellular] -> Na+ [cytosol] + oleate [cytosol] | several | - | SLC27A4 | -
Uptake of Octadecenoate (No1) | ATP [cytosol] + CoA [cytosol] + oleate [extracellular] + 4.6296e-05 prot_Q6P1M0 [extracellular] -> AMP [cytosol] + oleoyl-CoA [cytosol] + PPi [cytosol] | several | - | SLC27A4 | -
(No2) | 4.6296e-05 prot_Q5K4L6 [extracellular] + pmet_HMR_0262 [extracellular] -> oleate [cytosol] | several | - | SLC27A3 | -
(No3) | 4.6296e-05 prot_Q01469 [extracellular] + pmet_HMR_0262 [extracellular] -> oleate [cytosol] | several | - | FABP5 | -
(No4) | 4.6296e-05 prot_Q6P1M0 [extracellular] + pmet_HMR_0262 [extracellular] -> oleate [cytosol] | several | - | SLC27A4 | -
HMR 0281 | ATP [cytosol] + H2O [cytosol] + nonadecylic acid [cytosol] -> ADP [cytosol] + nonadecylic acid [extracellular] + Pi [cytosol] | several | - | ABCA1 | -
(arm) | nonadecylic acid -> pmet_HMR_0278 | extracellular | - | SLC27A1 or SLC27A3 or FABP5 or SLC27A4 | -
(No1) | 4.6296e-05 prot_Q6PCB7 [extracellular] + pmet_HMR_0278 [extracellular] -> nonadecylic acid [cytosol] | several | - | SLC27A1 | -
(No2) | 4.6296e-05 prot_Q5K4L6 [extracellular] + pmet_HMR_0278 [extracellular] -> nonadecylic acid [cytosol] | several | - | SLC27A3 | -
(No3) | 4.6296e-05 prot_Q01469 [extracellular] + pmet_HMR_0278 [extracellular] -> nonadecylic acid [cytosol] | several | - | FABP5 | -
(No4) | 4.6296e-05 prot_Q6P1M0 [extracellular] + pmet_HMR_0278 [extracellular] -> nonadecylic acid [cytosol] | several | - | SLC27A4 | -
HMR 0307 | ATP [cytosol] + H2O [cytosol] + mead acid [cytosol] -> ADP [cytosol] + mead acid [extracellular] + Pi [cytosol] | several | - | ABCA1 | -
(arm) | mead acid -> pmet_HMR_0304 | extracellular | - | SLC27A1 or SLC27A3 or FABP5 or SLC27A4 | -
(No1) | 4.6296e-05 prot_Q6PCB7 [extracellular] + pmet_HMR_0304 [extracellular] -> mead acid [cytosol] | several | - | SLC27A1 | -
(No2) | 4.6296e-05 prot_Q5K4L6 [extracellular] + pmet_HMR_0304 [extracellular] -> mead acid [cytosol] | several | - | SLC27A3 | -
(No3) | 4.6296e-05 prot_Q01469 [extracellular] + pmet_HMR_0304 [extracellular] -> mead acid [cytosol] | several | - | FABP5 | -
(No4) | 4.6296e-05 prot_Q6P1M0 [extracellular] + pmet_HMR_0304 [extracellular] -> mead acid [cytosol] | several | - | SLC27A4 | -
HMR 0329 | ATP [cytosol] + H2O [cytosol] + tricosanoic acid [cytosol] -> ADP [cytosol] + Pi [cytosol] + tricosanoic acid [extracellular] | several | - | ABCA1 | -
(arm) | tricosanoic acid -> pmet_HMR_0326 | extracellular | - | SLC27A1 or SLC27A3 or FABP5 or SLC27A4 | -
(No1) | 4.6296e-05 prot_Q6PCB7 [extracellular] + pmet_HMR_0326 [extracellular] -> tricosanoic acid [cytosol] | several | - | SLC27A1 | -
(No2) | 4.6296e-05 prot_Q5K4L6 [extracellular] + pmet_HMR_0326 [extracellular] -> tricosanoic acid [cytosol] | several | - | SLC27A3 | -
(No3) | 4.6296e-05 prot_Q01469 [extracellular] + pmet_HMR_0326 [extracellular] -> tricosanoic acid [cytosol] | several | - | FABP5 | -
(No4) | 4.6296e-05 prot_Q6P1M0 [extracellular] + pmet_HMR_0326 [extracellular] -> tricosanoic acid [cytosol] | several | - | SLC27A4 | -
HMR_0339 | ATP [cytosol] + H2O [cytosol] + nervonic acid [cytosol] -> ADP [cytosol] + nervonic acid [extracellular] + Pi [cytosol] | several | - | ABCA1 | -
(arm) | nervonic acid -> pmet_HMR_0336 | extracellular | - | SLC27A1 or SLC27A3 or FABP5 or SLC27A4 | -
(No1) | 4.6296e-05 prot_Q6PCB7 [extracellular] + pmet_HMR_0336 [extracellular] -> nervonic acid [cytosol] | several | - | SLC27A1 | -
(No2) | 4.6296e-05 prot_Q5K4L6 [extracellular] + pmet_HMR_0336 [extracellular] -> nervonic acid [cytosol] | several | - | SLC27A3 | -
(No3) | 4.6296e-05 prot_Q01469 [extracellular] + pmet_HMR_0336 [extracellular] -> nervonic acid [cytosol] | several | - | FABP5 | -
(No4) | 4.6296e-05 prot_Q6P1M0 [extracellular] + pmet_HMR_0336 [extracellular] -> nervonic acid [cytosol] | several | - | SLC27A4 | -
(arm) | Na+ + nervonic acid -> pmet_HMR_8947 | extracellular | - | SLC27A1 or SLC27A3 or SLC27A4 | -
(No1) | 4.6296e-05 prot_Q6PCB7 [extracellular] + pmet_HMR_8947 [extracellular] -> Na+ [cytosol] + nervonic acid [cytosol] | several | - | SLC27A1 | -
(No2) | 4.6296e-05 prot_Q5K4L6 [extracellular] + pmet_HMR_8947 [extracellular] -> Na+ [cytosol] + nervonic acid [cytosol] | several | - | SLC27A3 | -
(No3) | 4.6296e-05 prot_Q6P1M0 [extracellular] + pmet_HMR_8947 [extracellular] -> Na+ [cytosol] + nervonic acid [cytosol] | several | - | SLC27A4 | -
Transport of 15-Tetracosenoate, Diffusion (arm) | ATP [cytosol] + H2O [cytosol] + nervonic acid [extracellular] -> pmet_NRVNCABCt [cytosol] | several | - | SLC27A5 or SLC27A1 or SLC27A2 or SLC27A3 or SLC27A4 | -
Transport of 15-Tetracosenoate, Diffusion (No1) | 0.00017815 prot_Q9Y2P5 [extracellular] + pmet_NRVNCABCt [cytosol] -> ADP [cytosol] + H+ [cytosol] + nervonic acid [cytosol] + Pi [cytosol] | several | - | SLC27A5 | -
Transport of 15-Tetracosenoate, Diffusion (No2) | 4.6296e-05 prot_Q6PCB7 [extracellular] + pmet_NRVNCABCt [cytosol] -> ADP [cytosol] + H+ [cytosol] + nervonic acid [cytosol] + Pi [cytosol] | several | - | SLC27A1 | -
Transport of 15-Tetracosenoate, Diffusion (No3) | 0.0095785 prot_O14975 [extracellular] + pmet_NRVNCABCt [cytosol] -> ADP [cytosol] + H+ [cytosol] + nervonic acid [cytosol] + Pi [cytosol] | several | - | SLC27A2 | -
Transport of 15-Tetracosenoate, Diffusion (No4) | 4.6296e-05 prot_Q5K4L6 [extracellular] + pmet_NRVNCABCt [cytosol] -> ADP [cytosol] + H+ [cytosol] + nervonic acid [cytosol] + Pi [cytosol] | several | - | SLC27A3 | -
Transport of 15-Tetracosenoate, Diffusion (No5) | 4.6296e-05 prot_Q6P1M0 [extracellular] + pmet_NRVNCABCt [cytosol] -> ADP [cytosol] + H+ [cytosol] + nervonic acid [cytosol] + Pi [cytosol] | several | - | SLC27A4 | -
HMR 0347 | ATP [cytosol] + H2O [cytosol] + ximenic acid [cytosol] -> ADP [cytosol] + Pi [cytosol] + ximenic acid [extracellular] | several | - | ABCA1 | -
(arm) | ximenic acid -> pmet_HMR_0344 | extracellular | - | SLC27A1 or SLC27A3 or FABP5 or SLC27A4 | -
(No1) | 4.6296e-05 prot_Q6PCB7 [extracellular] + pmet_HMR_0344 [extracellular] -> ximenic acid [cytosol] | several | - | SLC27A1 | -
(No2) | 4.6296e-05 prot_Q5K4L6 [extracellular] + pmet_HMR_0344 [extracellular] -> ximenic acid [cytosol] | several | - | SLC27A3 | -
(No3) | 4.6296e-05 prot_Q01469 [extracellular] + pmet_HMR_0344 [extracellular] -> ximenic acid [cytosol] | several | - | FABP5 | -
(No4) | 4.6296e-05 prot_Q6P1M0 [extracellular] + pmet_HMR_0344 [extracellular] -> ximenic acid [cytosol] | several | - | SLC27A4 | -
HMR_0351 | ATP [cytosol] + H2O [cytosol] + linolenate [cytosol] -> ADP [cytosol] + linolenate [extracellular] + Pi [cytosol] | several | - | ABCA1 | -
(arm) | linolenate -> pmet_HMR_0348 | extracellular | - | SLC27A1 or SLC27A3 or FABP5 or SLC27A4 | -
(No1) | 4.6296e-05 prot_Q6PCB7 [extracellular] + pmet_HMR_0348 [extracellular] -> linolenate [cytosol] | several | - | SLC27A1 | -
ATP-Binding Cassette (ABC) Tcdb:3.A.1.211.1 | ATP [cytosol] + H2O [cytosol] + linolenate [cytosol] -> ADP [cytosol] + H+ [cytosol] + linolenate [extracellular] + Pi [cytosol] | several | - | ABCA1 | -
(No2) | 4.6296e-05 prot_Q5K4L6 [extracellular] + pmet_HMR_0348 [extracellular] -> linolenate [cytosol] | several | - | SLC27A3 | -
(No3) | 4.6296e-05 prot_Q01469 [extracellular] + pmet_HMR_0348 [extracellular] -> linolenate [cytosol] | several | - | FABP5 | -
(No4) | 4.6296e-05 prot_Q6P1M0 [extracellular] + pmet_HMR_0348 [extracellular] -> linolenate [cytosol] | several | - | SLC27A4 | -
HMR_0355 | ATP [cytosol] + H2O [cytosol] + stearidonic acid [cytosol] -> ADP [cytosol] + Pi [cytosol] + stearidonic acid [extracellular] | several | - | ABCA1 | -
(arm) | stearidonic acid -> pmet_HMR_0352 | extracellular | - | SLC27A1 or SLC27A3 or FABP5 or SLC27A4 | -
(No1) | 4.6296e-05 prot_Q6PCB7 [extracellular] + pmet_HMR_0352 [extracellular] -> stearidonic acid [cytosol] | several | - | SLC27A1 | -
ATP-Binding Cassette (ABC) Tcdb:3.A.1.211.1 | ATP [cytosol] + H2O [cytosol] + stearidonic acid [cytosol] -> ADP [cytosol] + H+ [cytosol] + Pi [cytosol] + stearidonic acid [extracellular] | several | 1.3.3.6 | ABCA1 | -
(No2) | 4.6296e-05 prot_Q5K4L6 [extracellular] + pmet_HMR_0352 [extracellular] -> stearidonic acid [cytosol] | several | - | SLC27A3 | -
(No3) | 4.6296e-05 prot_Q01469 [extracellular] + pmet_HMR_0352 [extracellular] -> stearidonic acid [cytosol] | several | - | FABP5 | -
(No4) | 4.6296e-05 prot_Q6P1M0 [extracellular] + pmet_HMR_0352 [extracellular] -> stearidonic acid [cytosol] | several | - | SLC27A4 | -
HMR 0359 | ATP [cytosol] + H2O [cytosol] + omega-3-arachidonic acid [cytosol] -> ADP [cytosol] + omega-3-arachidonic acid [extracellular] + Pi [cytosol] | several | - | ABCA1 | -
(arm) | omega-3-arachidonic acid -> pmet_HMR_0356 | extracellular | - | SLC27A1 or SLC27A3 or FABP5 or SLC27A4 | -
(No1) | 4.6296e-05 prot_Q6PCB7 [extracellular] + pmet_HMR_0356 [extracellular] -> omega-3-arachidonic acid [cytosol] | several | - | SLC27A1 | -
(No2) | 4.6296e-05 prot_Q5K4L6 [extracellular] + pmet_HMR_0356 [extracellular] -> omega-3-arachidonic acid [cytosol] | several | - | SLC27A3 | -
(No3) | 4.6296e-05 prot_Q01469 [extracellular] + pmet_HMR_0356 [extracellular] -> omega-3-arachidonic acid [cytosol] | several | - | FABP5 | -
(No4) | 4.6296e-05 prot_Q6P1M0 [extracellular] + pmet_HMR_0356 [extracellular] -> omega-3-arachidonic acid [cytosol] | several | - | SLC27A4 | -
HMR_0444 | glycerol [cytosol] -> glycerol [extracellular] | several | - | AQP3 or AQP7B | -
Water And Glycerol Transport by Aqp | glycerol [extracellular] + H2O [extracellular] -> glycerol [cytosol] + H2O [cytosol] | several | - | AQP3 | -
HMR_0446 | glycerol [cytosol] -> glycerol [mitochondria] | several | - | - | -
(reversible) | glycerol [mitochondria] -> glycerol [cytosol] | several | - | - | -
Water And Glycerol Transport by Aqp (reversible) | glycerol [cytosol] + H2O [cytosol] -> glycerol [extracellular] + H2O [extracellular] | several | - | AQP3 | -
(reversible) | glycerol [extracellular] -> glycerol [cytosol] | several | - | AQP3 or AQP7B | -
HMR 0770 | glucosylceramide pool [cytosol] -> glucosylceramide pool [extracellular] | several | - | GLTP | -
(reversible) | glucosylceramide pool [extracellular] -> glucosylceramide pool [cytosol] | several | - | GLTP | -
HMR 0769 | glucosylceramide pool [cytosol] -> glucosylceramide pool [lysosome] | several | - | - | -
(reversible) | glucosylceramide pool [lysosome] -> glucosylceramide pool [cytosol] | several | - | - | -
HMR_8146 | glucosylceramide pool [cytosol] -> glucosylceramide pool [Golgi apparatus] | several | - | CERT1 | -
(reversible) | glucosylceramide pool [Golgi apparatus] -> glucosylceramide pool [cytosol] | several | - | CERT1 | -
HMR_0768 | glucosylceramide pool [cytosol] -> glucosylceramide pool [endoplasmic reticulum] | several | - | CERT1 | -
HMR_1911 | ATP [cytosol] + cholesterol [cytosol] + H2O [cytosol] -> ADP [cytosol] + cholesterol [extracellular] + Pi [cytosol] | several | - | ABCA1 | -
HMR_3959 | O2- [cytosol] -> O2- [extracellular] | several | - | - | -
(reversible) | O2- [extracellular] -> O2- [cytosol] | several | - | - | -
HMR_8411 | O2- [cytosol] -> O2- [mitochondria] | several | - | - | -
(reversible) | O2- [mitochondria] -> O2- [cytosol] | several | - | - | -
HMR_8414 | O2- [cytosol] -> O2- [peroxisome] | several | - | - | -
(reversible) | O2- [peroxisome] -> O2- [cytosol] | several | - | - | -
HMR_8412 | O2- [cytosol] -> O2- [nucleus] | several | - | - | -
(reversible) | O2- [nucleus] -> O2- [cytosol] | several | - | - | -
HMR_4321 | fructose [cytosol] -> fructose [extracellular] | several | - | SLC2A11 | -
(reversible) | fructose [extracellular] -> fructose [cytosol] | several | - | SLC2A11 | -
HMR_4858 | galactose [cytosol] -> galactose [extracellular] | several | - | SLC2A3 or SLC2A1 | -
(reversible) | galactose [extracellular] -> galactose [cytosol] | several | - | SLC2A3 or SLC2A1 | -
HMR_4861 | inositol [cytosol] -> inositol [extracellular] | several | - | SLC2A13 | -
HMR_8911 | inositol [extracellular] + Na+ [extracellular] -> inositol [cytosol] + Na+ [cytosol] | several | - | SLC5A3 | -
HMR_4860 | inositol [cytosol] -> inositol [endoplasmic reticulum] | several | - | - | -
HMR_8912 | inositol [extracellular] + 2 Na+ [extracellular] -> inositol [cytosol] + 2 Na+ [cytosol] | several | - | SLC5A3 | -
HMR_9611 | H+ [extracellular] + inositol [extracellular] -> H+ [cytosol] + inositol [cytosol] | several | - | SLC2A13 | -
(reversible) | inositol [extracellular] -> inositol [cytosol] | several | - | SLC2A13 | -
HMR_4947 | UTP [cytosol] -> UTP [extracellular] | several | - | - | -
(reversible) | UTP [extracellular] -> UTP [cytosol] | several | - | - | -
(arm) | UTP -> pmet_HMR_7796 | cytosol | - | (NUP160 and NUP133 and NUP37 and NUP98 and NUP107 and NUP43 and NUP85) or NUP50 or NUP188 or NUP93 or NUP88 or NUP155 or NUP153 or NUP214 or NUP210 or NUP42 or NUP54 or NUP58 or RANBP2 or NUP205 or NUP35 or NUP62 or LENG9 | -
(No1) | pmet_HMR_7796 [cytosol] + 7.0146e-10 prot_P52948 [extracellular] + 7.0146e-10 prot_P57740 [extracellular] + 7.0146e-10 prot_Q12769 [extracellular] + 7.0146e-10 prot_Q8NFH3 [extracellular] + 7.0146e-10 prot_Q8NFH4 [extracellular] + 7.0146e-10 prot_Q8WUM0 [extracellular] + 7.0146e-10 prot_Q9BW27 [extracellular] -> UTP [nucleus] | several | - | NUP160 and NUP133 and NUP37 and NUP98 and NUP107 and NUP43 and NUP85 | -
(reversible) (arm) | UTP -> pmet_HMR_7796_REV | nucleus | - | (NUP160 and NUP133 and NUP37 and NUP98 and NUP107 and NUP43 and NUP85) or NUP50 or NUP188 or NUP93 or NUP88 or NUP155 or NUP153 or NUP214 or NUP210 or NUP42 or NUP54 or NUP58 or RANBP2 or NUP205 or NUP35 or NUP62 or LENG9 | -
(reversible) (No1) | 7.0146e-10 prot_P52948 [extracellular] + 7.0146e-10 prot_P57740 [extracellular] + 7.0146e-10 prot_Q12769 [extracellular] + 7.0146e-10 prot_Q8NFH3 [extracellular] + 7.0146e-10 prot_Q8NFH4 [extracellular] + 7.0146e-10 prot_Q8WUM0 [extracellular] + 7.0146e-10 prot_Q9BW27 [extracellular] + pmet_HMR_7796_REV [nucleus] -> UTP [cytosol] | several | - | NUP160 and NUP133 and NUP37 and NUP98 and NUP107 and NUP43 and NUP85 | -
(reversible) (No2) | 7.0146e-10 prot_Q9UKX7 [extracellular] + pmet_HMR_7796_REV [nucleus] -> UTP [cytosol] | several | - | NUP50 | -
(reversible) (No3) | 7.0146e-10 prot_Q5SRE5 [extracellular] + pmet_HMR_7796_REV [nucleus] -> UTP [cytosol] | several | - | NUP188 | -
(reversible) (No4) | 7.0146e-10 prot_Q8N1F7 [extracellular] + pmet_HMR_7796_REV [nucleus] -> UTP [cytosol] | several | - | NUP93 | -
(reversible) (No5) | 7.0146e-10 prot_Q99567 [extracellular] + pmet_HMR_7796_REV [nucleus] -> UTP [cytosol] | several | - | NUP88 | -
(reversible) (No6) | 7.0146e-10 prot_O75694 [extracellular] + pmet_HMR_7796_REV [nucleus] -> UTP [cytosol] | several | - | NUP155 | -
(reversible) (No7) | 7.0146e-10 prot_P49790 [extracellular] + pmet_HMR_7796_REV [nucleus] -> UTP [cytosol] | several | - | NUP153 | -
(reversible) (No8) | 7.0146e-10 prot_P35658 [extracellular] + pmet_HMR_7796_REV [nucleus] -> UTP [cytosol] | several | - | NUP214 | -
(reversible) (No9) | 7.0146e-10 prot_Q8TEM1 [extracellular] + pmet_HMR_7796_REV [nucleus] -> UTP [cytosol] | several | - | NUP210 | -
(reversible) (No10) | 7.0146e-10 prot_O15504 [extracellular] + pmet_HMR_7796_REV [nucleus] -> UTP [cytosol] | several | - | NUP42 | -
(reversible) (No11) | 7.0146e-10 prot_Q7Z3B4 [extracellular] + pmet_HMR_7796_REV [nucleus] -> UTP [cytosol] | several | - | NUP54 | -
(reversible) (No12) | 7.0146e-10 prot_Q9BVL2 [extracellular] + pmet_HMR_7796_REV [nucleus] -> UTP [cytosol] | several | - | NUP58 | -
(reversible) (No13) | 1.4245e-05 prot_P49792 [extracellular] + pmet_HMR_7796_REV [nucleus] -> UTP [cytosol] | several | - | RANBP2 | -
(reversible) (No14) | 7.0146e-10 prot_Q92621 [extracellular] + pmet_HMR_7796_REV [nucleus] -> UTP [cytosol] | several | - | NUP205 | -
(reversible) (No15) | 7.0146e-10 prot_Q8NFH5 [extracellular] + pmet_HMR_7796_REV [nucleus] -> UTP [cytosol] | several | - | NUP35 | -
(reversible) (No16) | 7.0146e-10 prot_P37198 [extracellular] + pmet_HMR_7796_REV [nucleus] -> UTP [cytosol] | several | - | NUP62 | -
(No2) | pmet_HMR_7796 [cytosol] + 7.0146e-10 prot_Q9UKX7 [extracellular] -> UTP [nucleus] | several | - | NUP50 | -
(No3) | pmet_HMR_7796 [cytosol] + 7.0146e-10 prot_Q5SRE5 [extracellular] -> UTP [nucleus] | several | - | NUP188 | -
(No4) | pmet_HMR_7796 [cytosol] + 7.0146e-10 prot_Q8N1F7 [extracellular] -> UTP [nucleus] | several | - | NUP93 | -
(No5) | pmet_HMR_7796 [cytosol] + 7.0146e-10 prot_Q99567 [extracellular] -> UTP [nucleus] | several | - | NUP88 | -
(No6) | pmet_HMR_7796 [cytosol] + 7.0146e-10 prot_O75694 [extracellular] -> UTP [nucleus] | several | - | NUP155 | -
(No7) | pmet_HMR_7796 [cytosol] + 7.0146e-10 prot_P49790 [extracellular] -> UTP [nucleus] | several | - | NUP153 | -
(No8) | pmet_HMR_7796 [cytosol] + 7.0146e-10 prot_P35658 [extracellular] -> UTP [nucleus] | several | - | NUP214 | -
(No9) | pmet_HMR_7796 [cytosol] + 7.0146e-10 prot_Q8TEM1 [extracellular] -> UTP [nucleus] | several | - | NUP210 | -
(No10) | pmet_HMR_7796 [cytosol] + 7.0146e-10 prot_O15504 [extracellular] -> UTP [nucleus] | several | - | NUP42 | -
(No11) | pmet_HMR_7796 [cytosol] + 7.0146e-10 prot_Q7Z3B4 [extracellular] -> UTP [nucleus] | several | - | NUP54 | -
(No12) | pmet_HMR_7796 [cytosol] + 7.0146e-10 prot_Q9BVL2 [extracellular] -> UTP [nucleus] | several | - | NUP58 | -
(No13) | pmet_HMR_7796 [cytosol] + 1.4245e-05 prot_P49792 [extracellular] -> UTP [nucleus] | several | - | RANBP2 | -
(No14) | pmet_HMR_7796 [cytosol] + 7.0146e-10 prot_Q92621 [extracellular] -> UTP [nucleus] | several | - | NUP205 | -
(No15) | pmet_HMR_7796 [cytosol] + 7.0146e-10 prot_Q8NFH5 [extracellular] -> UTP [nucleus] | several | - | NUP35 | -
(No16) | pmet_HMR_7796 [cytosol] + 7.0146e-10 prot_P37198 [extracellular] -> UTP [nucleus] | several | - | NUP62 | -
HMR_4949 | urea [cytosol] -> urea [extracellular] | several | - | SLC14A2 | -
(reversible) | urea [extracellular] -> urea [cytosol] | several | - | SLC14A2 | -
HMR_8861 | H2O [cytosol] + urea [cytosol] -> H2O [extracellular] + urea [extracellular] | several | - | SLC14A2 | -
(reversible) | H2O [extracellular] + urea [extracellular] -> H2O [cytosol] + urea [cytosol] | several | - | SLC14A2 | -
HMR_4973 | mannose [cytosol] -> mannose [extracellular] | several | - | SLC2A3 or SLC2A1 | -
(reversible) | mannose [extracellular] -> mannose [cytosol] | several | - | SLC2A3 or SLC2A1 | -
HMR_4989 | nicotinate [cytosol] -> nicotinate [extracellular] | several | - | - | -
(reversible) | nicotinate [extracellular] -> nicotinate [cytosol] | several | - | - | -
HMR_4994 | spermidine [cytosol] -> spermidine [extracellular] | several | - | SLC22A1 | -
(reversible) | spermidine [extracellular] -> spermidine [cytosol] | several | - | SLC22A1 | -
HMR_4999 | histamine [cytosol] -> histamine [extracellular] | several | - | SLC22A3 or SLC22A1 | -
(reversible) | histamine [extracellular] -> histamine [cytosol] | several | - | SLC22A3 or SLC22A1 | -
HMR_7633 | 2 ATP [cytosol] + 2 H2O [cytosol] + 3 histamine [cytosol] -> 2 ADP [cytosol] + 3 histamine [extracellular] + 2 Pi [cytosol] | several | - | SLC18A2 | -
Histamine Secretion via Secretory Vesicle (ATP Driven) | ATP [cytosol] + H2O [cytosol] + histamine [cytosol] -> ADP [cytosol] + H+ [cytosol] + histamine [extracellular] + Pi [cytosol] | several | 2.7.1.1 | SLC18A2 | -
HMR_5000 | ethanol [cytosol] -> ethanol [extracellular] | several | - | - | -
(reversible) | ethanol [extracellular] -> ethanol [cytosol] | several | - | - | -
HMR_8756 | ethanol [cytosol] -> ethanol [peroxisome] | several | - | - | -
(reversible) | ethanol [peroxisome] -> ethanol [cytosol] | several | - | - | -
HMR_5003 | cytidine [cytosol] -> cytidine [extracellular] | several | - | SLC29A1 | -
(reversible) | cytidine [extracellular] -> cytidine [cytosol] | several | - | SLC29A1 | -
HMR_5008 | deoxyuridine [cytosol] -> deoxyuridine [extracellular] | several | - | SLC29A1 | -
(reversible) | deoxyuridine [extracellular] -> deoxyuridine [cytosol] | several | - | SLC29A1 | -
HMR_5010 | pyridoxamine [cytosol] -> pyridoxamine [extracellular] | several | - | - | -
(reversible) | pyridoxamine [extracellular] -> pyridoxamine [cytosol] | several | - | - | -
HMR_5013 | spermine [cytosol] -> spermine [extracellular] | several | - | SLC22A1 | -
(reversible) | spermine [extracellular] -> spermine [cytosol] | several | - | SLC22A1 | -
HMR_6928 | spermine [cytosol] -> spermine [peroxisome] | several | - | - | -
(reversible) | spermine [peroxisome] -> spermine [cytosol] | several | - | - | -
HMR_5029 | glucose [cytosol] -> glucose [extracellular] | several | - | SLC2A3 or SLC2A1 or SLC2A11 | -
(reversible) | glucose [extracellular] -> glucose [cytosol] | several | - | SLC2A3 or SLC2A1 or SLC2A11 | -
HMR_7675 | glucose [cytosol] -> glucose [Golgi apparatus] | several | - | SLC2A1 | -
(reversible) | glucose [Golgi apparatus] -> glucose [cytosol] | several | - | SLC2A1 | -
HMR_5027 | glucose [cytosol] -> glucose [endoplasmic reticulum] | several | - | SLC2A1 | -
(reversible) | glucose [endoplasmic reticulum] -> glucose [cytosol] | several | - | SLC2A1 | -
HMR_5032 | adenosine [cytosol] -> adenosine [extracellular] | several | - | SLC29A1 | -
(reversible) | adenosine [extracellular] -> adenosine [cytosol] | several | - | SLC29A1 | -
HMR_5031 | adenosine [cytosol] -> adenosine [mitochondria] | several | - | SLC29A1 | -
(reversible) | adenosine [mitochondria] -> adenosine [cytosol] | several | - | SLC29A1 | -
(No1) | adenosine [cytosol] + inosine [extracellular] + 6.6138e-11 prot_P49327 [extracellular] -> adenosine [extracellular] + inosine [cytosol] | several | - | FASN | -
(reversible) (No1) | adenosine [extracellular] + inosine [cytosol] + 6.6138e-11 prot_P49327 [extracellular] -> adenosine [cytosol] + inosine [extracellular] | several | - | FASN | -
(reversible) | inosine [extracellular] -> inosine [cytosol] | several | - | SLC29A1 | -
HMR_5042 | inosine [cytosol] -> inosine [extracellular] | several | - | SLC29A1 | -
HMR_5034 | thymidine [cytosol] -> thymidine [extracellular] | several | - | SLC29A1 | -
(reversible) | thymidine [extracellular] -> thymidine [cytosol] | several | - | SLC29A1 | -
HMR_5033 | thymidine [cytosol] -> thymidine [mitochondria] | several | - | SLC29A1 | -
(reversible) | thymidine [mitochondria] -> thymidine [cytosol] | several | - | SLC29A1 | -
HMR_5035 | uridine [cytosol] -> uridine [extracellular] | several | - | SLC29A1 | -
(reversible) | uridine [extracellular] -> uridine [cytosol] | several | - | SLC29A1 | -
HMR_7719 | uridine [cytosol] -> uridine [mitochondria] | several | - | SLC29A1 | -
(reversible) | uridine [mitochondria] -> uridine [cytosol] | several | - | SLC29A1 | -
HMR_5206 | apoA1 [cytosol] -> apoA1 [extracellular] | several | - | - | -
HMR_5204 | apoA1 [extracellular] -> apoA1 [lysosome] | several | - | - | -
(reversible) | apoA1 [extracellular] -> apoA1 [cytosol] | several | - | - | -
HMR_5296 | methanol [cytosol] -> methanol [extracellular] | several | - | - | -
(reversible) | methanol [extracellular] -> methanol [cytosol] | several | - | - | -
HMR_8753 | methanol [cytosol] -> methanol [lysosome] | several | - | - | -
(reversible) | methanol [lysosome] -> methanol [cytosol] | several | - | - | -
HMR_5444 | ATP [cytosol] + H2O [cytosol] + S-glutathionyl-2-4-dinitrobenzene [cytosol] -> ADP [cytosol] + Pi [cytosol] + S-glutathionyl-2-4-dinitrobenzene [extracellular] | several | - | ABCC5 | -
HMR_5989 | H+ [extracellular] + zinc [extracellular] -> H+ [cytosol] + zinc [cytosol] | several | - | SLC7A6 or SLC11A2 or SLC39A8 or SLC39A6 or SLC39A3 or SLC39A1 or SLC39A10 | -
HMR_6370 | zinc [cytosol] -> zinc [extracellular] | several | - | SLC30A1 | -
HMR_6059 | H+ [extracellular] + thiamin [extracellular] -> H+ [cytosol] + thiamin [cytosol] | several | - | SLC19A2 | -
Thiamine Transport in via Proton Antiport (reversible) | H+ [extracellular] + thiamin [cytosol] -> H+ [cytosol] + thiamin [extracellular] | several | - | SLC19A2 | -
Thiamine Transport in via Proton Antiport | H+ [cytosol] + thiamin [extracellular] -> H+ [extracellular] + thiamin [cytosol] | several | - | SLC19A2 | -
HMR_6241 | noradrenaline [cytosol] -> noradrenaline [extracellular] | several | - | SLC22A3 or SLC22A1 | -
(reversible) | noradrenaline [extracellular] -> noradrenaline [cytosol] | several | - | SLC22A3 or SLC22A1 | -
HMR_7637 | 2 ATP [cytosol] + 2 H2O [cytosol] + 3 noradrenaline [cytosol] -> 2 ADP [cytosol] + 3 noradrenaline [extracellular] + 2 Pi [cytosol] | several | - | SLC18A2 | -
Secretion of Noradrenaline  via Secretory Vesicle (ATP Driven) | ATP [cytosol] + H2O [cytosol] + noradrenaline [cytosol] -> ADP [cytosol] + H+ [cytosol] + noradrenaline [extracellular] + Pi [cytosol] | several | 2.7.7.18 | SLC18A2 | -
HMR_6243 | serotonin [cytosol] -> serotonin [extracellular] | several | - | SLC22A3 or SLC22A1 | -
(reversible) | serotonin [extracellular] -> serotonin [cytosol] | several | - | SLC22A3 or SLC22A1 | -
HMR_6245 | acetylcholine [cytosol] -> acetylcholine [extracellular] | several | - | SLC22A3 or SLC22A1 | -
(reversible) | acetylcholine [extracellular] -> acetylcholine [cytosol] | several | - | SLC22A3 or SLC22A1 | -
HMR_6257 | reverse triiodthyronine [cytosol] -> reverse triiodthyronine [extracellular] | several | - | SLCO4A1 | -
(reversible) | reverse triiodthyronine [extracellular] -> reverse triiodthyronine [cytosol] | several | - | SLCO4A1 | -
HMR_6366 | deoxyguanosine [cytosol] -> deoxyguanosine [extracellular] | several | - | SLC29A1 | -
(reversible) | deoxyguanosine [extracellular] -> deoxyguanosine [cytosol] | several | - | SLC29A1 | -
HMR_4997 | deoxyguanosine [cytosol] -> deoxyguanosine [mitochondria] | several | - | SLC29A1 | -
HMR_6367 | deoxyadenosine [cytosol] -> deoxyadenosine [extracellular] | several | - | SLC29A1 | -
(reversible) | deoxyadenosine [extracellular] -> deoxyadenosine [cytosol] | several | - | SLC29A1 | -
HMR_6368 | deoxycytidine [cytosol] -> deoxycytidine [extracellular] | several | - | SLC29A1 | -
(reversible) | deoxycytidine [extracellular] -> deoxycytidine [cytosol] | several | - | SLC29A1 | -
HMR_8475 | deoxycytidine [cytosol] -> deoxycytidine [mitochondria] | several | - | SLC29A1 | -
(reversible) | deoxycytidine [mitochondria] -> deoxycytidine [cytosol] | several | - | SLC29A1 | -
HMR 8476 | deoxycytidine [cytosol] -> deoxycytidine [nucleus] | several | - | SLC29A1 | -
(reversible) | deoxycytidine [nucleus] -> deoxycytidine [cytosol] | several | - | SLC29A1 | -
HMR_6424 | alpha-tocotrienol [cytosol] -> alpha-tocotrienol [extracellular] | several | - | - | -
(reversible) | alpha-tocotrienol [extracellular] -> alpha-tocotrienol [cytosol] | several | - | - | -
HMR_6462 | gamma-tocopherol [cytosol] -> gamma-tocopherol [extracellular] | several | - | - | -
(reversible) | gamma-tocopherol [extracellular] -> gamma-tocopherol [cytosol] | several | - | - | -
HMR_6474 | alpha-tocopherol [cytosol] -> alpha-tocopherol [extracellular] | several | - | NPC1L1 and SCARB1 | -
(reversible) | alpha-tocopherol [extracellular] -> alpha-tocopherol [cytosol] | several | - | NPC1L1 and SCARB1 | -
Efflux of Alpha-Tocopherol into the Lyphatics in Chylomicrons | alpha-tocopherol [cytosol] + ATP [cytosol] + H2O [cytosol] -> ADP [cytosol] + alpha-tocopherol [extracellular] + H+ [cytosol] + Pi [cytosol] | several | - | ABCA1 | -
HMR_6516 | hydrogen-cyanide [cytosol] -> hydrogen-cyanide [extracellular] | several | - | - | -
(reversible) | hydrogen-cyanide [extracellular] -> hydrogen-cyanide [cytosol] | several | - | - | -
HMR_6732 | dopamine [cytosol] -> dopamine [extracellular] | several | - | SLC22A3 or SLC22A1 | -
(reversible) | dopamine [extracellular] -> dopamine [cytosol] | several | - | SLC22A3 or SLC22A1 | -
HMR_7636 | 2 ATP [cytosol] + 3 dopamine [cytosol] + 2 H2O [cytosol] -> 2 ADP [cytosol] + 3 dopamine [extracellular] + 2 Pi [cytosol] | several | - | SLC18A2 | -
Secretion of Dopamine via Secretory Vesicle (ATP Driven) | ATP [cytosol] + dopamine [cytosol] + H2O [cytosol] -> ADP [cytosol] + dopamine [extracellular] + H+ [cytosol] + Pi [cytosol] | several | 2.1.1.6 | SLC18A2 | -
HMR_7631 | Ca2+ [cytosol] + K+ [cytosol] + 4 Na+ [extracellular] -> Ca2+ [extracellular] + K+ [extracellular] + 4 Na+ [cytosol] | several | - | SLC24A1 | -
Na+/Ca2+-NH4+ Antiport | Ca2+ [extracellular] + 4 Na+ [cytosol] + NH4+ [extracellular] -> Ca2+ [cytosol] + 4 Na+ [extracellular] + NH4+ [cytosol] | several | - | SLC24A1 | -
HMR_7632 | Ca2+ [cytosol] + 4 Na+ [extracellular] + NH3 [cytosol] -> Ca2+ [extracellular] + 4 Na+ [cytosol] + NH3 [extracellular] | several | - | SLC24A1 | -
Na+/Ca2+-NH4+ Antiport (reversible) | Ca2+ [cytosol] + 4 Na+ [extracellular] + NH4+ [cytosol] -> Ca2+ [extracellular] + 4 Na+ [cytosol] + NH4+ [extracellular] | several | - | SLC24A1 | -